# Cardiolipin Biosynthesis CL(10:0/12:0/17:0/i-17:0) (SMP0598414)

Organism: Rattus norvegicus
Category: Metabolite Pathway / Metabolic
Propagated by homology from SMP0176580

## Summary
Cardiolipin (CL) is an important component of the inner mitochondrial membrane where it constitutes about 20% of the total lipid composition. It is essential for the optimal function of numerous enzymes that are involved in mitochondrial energy metabolism (Wikipedia). Cardiolipin biosynthesis occurs mainly in the mitochondria, but there also exists an alternative synthesis route for CDP-diacylglycerol that takes place in the endoplasmic reticulum. This second route may supplement this pathway. All membrane-localized enzymes are coloured dark green in the image. First, dihydroxyacetone phosphate (or glycerone phosphate) from glycolysis is used by the cytosolic enzyme glycerol-3-phosphate dehydrogenase [NAD(+)] to synthesize sn-glycerol 3-phosphate. Second, the mitochondrial outer membrane enzyme glycerol-3-phosphate acyltransferase esterifies an acyl-group to the sn-1 position of sn-glycerol 3-phosphate to form 1-acyl-sn-glycerol 3-phosphate (lysophosphatidic acid or LPA). Third, the enzyme 1-acyl-sn-glycerol-3-phosphate acyltransferase converts LPA into phosphatidic acid (PA or 1,2-diacyl-sn-glycerol 3-phosphate) by esterifying an acyl-group to the sn-2 position of the glycerol backbone. PA is then transferred to the inner mitochondrial membrane to continue cardiolipin synthesis. Fourth, magnesium-dependent phosphatidate cytidylyltransferase catalyzes the conversion of PA into CDP-diacylglycerol. Fifth, CDP-diacylglycerol--glycerol-3-phosphate 3-phosphatidyltransferase synthesizes phosphatidylglycerophosphate (PGP). Sixth, phosphatidylglycerophosphatase and protein-tyrosine phosphatase dephosphorylates PGP to form phosphatidylglycerol (PG). Last, cardiolipin synthase catalyzes the synthesis of cardiolipin by transferring a phosphatidyl group from a second CDP-diacylglycerol to PG. It requires a divalent metal cation cofactor.

## References
PMID 15057822, PMID 22673903, PMID 15489334, PMID 15632090